One subsystem of AGORA2 Bacteroides fragilis HMW 615, a genome-scale metabolic model of Bacteroides fragilis HMW 615, version 2.01: 590 reactions (part 2 of 3).

194. Diclofenac Acyl Glucuronide diffusion extracellular to periplasm
   Diclofenac Acyl Glucuronide [extracellular space] <=> Diclofenac Acyl Glucuronide [periplasm]

195. Diclofenac diffusion extracellular to periplasm
   Diclofenac [extracellular space] <=> Diclofenac [periplasm]

196. Deoxycytidine diffusion extracellular to periplasm
   Deoxycytidine [extracellular space] <=> Deoxycytidine [periplasm]

197. deoxycytidine transport in via proton symport reversible, periplasmatic
   Deoxycytidine [periplasm] + proton [periplasm] <=> Deoxycytidine [cytosol] + proton [cytosol]

198. Di-N-Desethylamiodarone Glucuronide Conjugate (DDEA_Glc)  diffusion extracellular to periplasm
   Di-N-Desethylamiodarone Glucuronide Conjugate (DDEA_Glc) [extracellular space] <=> Di-N-Desethylamiodarone Glucuronide Conjugate (DDEA_Glc) [periplasm]

199. Di-N-Desethylamiodarone (DDEA)  diffusion extracellular to periplasm
   Di-N-Desethylamiodarone (DDEA) [extracellular space] <=> Di-N-Desethylamiodarone (DDEA) [periplasm]

200. Desmethylastemozole Glucuronide diffusion extracellular to periplasm
   Desmethylastemozole Glucuronide [extracellular space] <=> Desmethylastemozole Glucuronide [periplasm]

201. Desmethylastemizole diffusion extracellular to periplasm
   Desmethylastemizole [extracellular space] <=> Desmethylastemizole [periplasm]

202. Dextrin diffusion extracellular to periplasm
   Dextrin [extracellular space] <=> Dextrin [periplasm]

203. Dextrin uptake via ABC transporter, periplasmatic
   ATP [cytosol] + Dextrin [periplasm] + Water [cytosol] => ADP [cytosol] + Dextrin [cytosol] + proton [cytosol] + hydrogenphosphate [cytosol]

204. Gemcitabine diffusion extracellular to periplasm
   Gemcitabine [extracellular space] <=> Gemcitabine [periplasm]

205. Gemcitabine (2,2-difluorodeoxycytidine) Purine nucleoside ABC transporter, periplasmatic
   ATP [cytosol] + Gemcitabine [periplasm] + Water [cytosol] => ADP [cytosol] + Gemcitabine [cytosol] + proton [cytosol] + hydrogenphosphate [cytosol]

206. 2,2-Difluorodeoxyuridine export, periplasmatic
   2,2-Difluorodeoxyuridine [cytosol] => 2,2-Difluorodeoxyuridine [periplasm]

207. 2,2-Difluorodeoxyuridine diffusion extracellular to periplasm
   2,2-Difluorodeoxyuridine [extracellular space] <=> 2,2-Difluorodeoxyuridine [periplasm]

208. glycochenodeoxycholate diffusion extracellular to periplasm
   glycochenodeoxycholate [extracellular space] <=> glycochenodeoxycholate [periplasm]

209. Deoxyguanosine diffusion extracellular to periplasm
   Deoxyguanosine [extracellular space] <=> Deoxyguanosine [periplasm]

210. deoxyguanosine transport in via proton symport, periplasmatic
   Deoxyguanosine [periplasm] + proton [periplasm] => Deoxyguanosine [cytosol] + proton [cytosol]

211. Digoxin 16-Glucuronide diffusion extracellular to periplasm
   Digoxin 16-Glucuronide [extracellular space] <=> Digoxin 16-Glucuronide [periplasm]

212. Digoxin diffusion extracellular to periplasm
   Digoxin [extracellular space] <=> Digoxin [periplasm]

213. Deoxyinosine diffusion extracellular to periplasm
   Deoxyinosine [extracellular space] <=> Deoxyinosine [periplasm]

214. deoxyinosine transport in via proton symport, periplasmatic
   Deoxyinosine [periplasm] + proton [periplasm] => Deoxyinosine [cytosol] + proton [cytosol]

215. Deleobuvir Glucuronide diffusion extracellular to periplasm
   Deleobuvir Glucuronide [extracellular space] <=> Deleobuvir Glucuronide [periplasm]

216. Deleobuvir diffusion extracellular to periplasm
   Deleobuvir [extracellular space] <=> Deleobuvir [periplasm]

217. Dimethylamine diffusion extracellular to periplasm
   Dimethylamine [extracellular space] <=> Dimethylamine [periplasm]

218. Dimethylamine transport via proton symport, reversible, periplasmatic
   Dimethylamine [periplasm] + proton [periplasm] <=> Dimethylamine [cytosol] + proton [cytosol]

219. 5-O-Desmethyl Donepezil diffusion extracellular to periplasm
   5-O-Desmethyl Donepezil [extracellular space] <=> 5-O-Desmethyl Donepezil [periplasm]

220. 6-O-Desmethyldonepezil diffusion extracellular to periplasm
   6-O-Desmethyldonepezil [extracellular space] <=> 6-O-Desmethyldonepezil [periplasm]

221. Donepezil Metabolite M11 diffusion extracellular to periplasm
   Donepezil Metabolite M11 [extracellular space] <=> Donepezil Metabolite M11 [periplasm]

222. Donepezil Metabolite M12 diffusion extracellular to periplasm
   Donepezil Metabolite M12 [extracellular space] <=> Donepezil Metabolite M12 [periplasm]

223. Donepezil Metabolite M13 diffusion extracellular to periplasm
   Donepezil Metabolite M13 [extracellular space] <=> Donepezil Metabolite M13 [periplasm]

224. Donepezil Metabolite M14 diffusion extracellular to periplasm
   Donepezil Metabolite M14 [extracellular space] <=> Donepezil Metabolite M14 [periplasm]

225. Donepezil Metabolite M9 diffusion extracellular to periplasm
   Donepezil Metabolite M9 [extracellular space] <=> Donepezil Metabolite M9 [periplasm]

226. Etravarine Dihydroxylated Glucuronide diffusion extracellular to periplasm
   Etravarine Dihydroxylated Glucuronide [extracellular space] <=> Etravarine Dihydroxylated Glucuronide [periplasm]

227. Etravarine Dihydroxylated (M4, M5, M6) diffusion extracellular to periplasm
   Etravarine Dihydroxylated (M4, M5, M6) [extracellular space] <=> Etravarine Dihydroxylated (M4, M5, M6) [periplasm]

228. Dihydroxyvoriconazole Glucuronide diffusion extracellular to periplasm
   Dihydroxyvoriconazole Glucuronide [extracellular space] <=> Dihydroxyvoriconazole Glucuronide [periplasm]

229. Dihydroxyvoriconazole diffusion extracellular to periplasm
   Dihydroxyvoriconazole [extracellular space] <=> Dihydroxyvoriconazole [periplasm]

230. Deoxyuridine diffusion extracellular to periplasm
   Deoxyuridine [extracellular space] <=> Deoxyuridine [periplasm]

231. deoxyuridine transport in via proton symport, periplasmatic
   Deoxyuridine [periplasm] + proton [periplasm] => Deoxyuridine [cytosol] + proton [cytosol]

232. Dextrorphan O-Glucuronide diffusion extracellular to periplasm
   Dextrorphan O-Glucuronide [extracellular space] <=> Dextrorphan O-Glucuronide [periplasm]

233. Dextrorphan diffusion extracellular to periplasm
   Dextrorphan [extracellular space] <=> Dextrorphan [periplasm]

234. Efavirenz Glucuronide diffusion extracellular to periplasm
   Efavirenz Glucuronide [extracellular space] <=> Efavirenz Glucuronide [periplasm]

235. Efavirenz diffusion extracellular to periplasm
   Efavirenz [extracellular space] <=> Efavirenz [periplasm]

236. Eltrombopag Glucuronide (M2) diffusion extracellular to periplasm
   Eltrombopag Glucuronide (M2) [extracellular space] <=> Eltrombopag Glucuronide (M2) [periplasm]

237. Eltrombopag M3 (Glucuronide Conjugate) diffusion extracellular to periplasm
   Eltrombopag M3 (Glucuronide Conjugate) [extracellular space] <=> Eltrombopag M3 (Glucuronide Conjugate) [periplasm]

238. Eltrombopag M4 (Glucuronide Conjugate) diffusion extracellular to periplasm
   Eltrombopag M4 (Glucuronide Conjugate) [extracellular space] <=> Eltrombopag M4 (Glucuronide Conjugate) [periplasm]

239. Eltrombopag diffusion extracellular to periplasm
   Eltrombopag [extracellular space] <=> Eltrombopag [periplasm]

240. 17beta-estradiol 3-glucosiduronic acid diffusion extracellular to periplasm
   17beta-estradiol 3-glucosiduronic acid [extracellular space] <=> 17beta-estradiol 3-glucosiduronic acid [periplasm]

241. estradiol diffusion extracellular to periplasm
   Estradiol c [extracellular space] <=> Estradiol c [periplasm]

242. 16-Glucuronide-estriol diffusion extracellular to periplasm
   16-Glucuronide-estriol [extracellular space] <=> 16-Glucuronide-estriol [periplasm]

243. estriol diffusion extracellular to periplasm
   Estriol c [extracellular space] <=> Estriol c [periplasm]

244. estrone 3-glucosiduronic acid diffusion extracellular to periplasm
   estrone 3-glucosiduronic acid [extracellular space] <=> estrone 3-glucosiduronic acid [periplasm]

245. estrone diffusion extracellular to periplasm
   Estrone cytosol [extracellular space] <=> Estrone cytosol [periplasm]

246. Ezetimibe Glucuronide diffusion extracellular to periplasm
   Ezetimibe Glucuronide [extracellular space] <=> Ezetimibe Glucuronide [periplasm]

247. Ezetimibe diffusion extracellular to periplasm
   Ezetimibe [extracellular space] <=> Ezetimibe [periplasm]

248. Fe2+ diffusion extracellular to periplasm
   Fe2+ [extracellular space] <=> Fe2+ [periplasm]

249. iron (II) transport via ABC system, periplasmatic
   ATP [cytosol] + Fe2+ [periplasm] + Water [cytosol] => ADP [cytosol] + Fe2+ [cytosol] + proton [cytosol] + hydrogenphosphate [cytosol]

250. Fe3+ diffusion extracellular to periplasm
   Fe3+ [extracellular space] <=> Fe3+ [periplasm]

251. iron (III) transport via ABC system, periplasmatic, EC 3.6.3.30
   ATP [cytosol] + Fe3+ [periplasm] + Water [cytosol] => ADP [cytosol] + Fe3+ [cytosol] + proton [cytosol] + hydrogenphosphate [cytosol]

252. Formate diffusion extracellular to periplasm
   Formate [extracellular space] <=> Formate [periplasm]

253. formate transport via diffusion, periplasmatic
   Formate [periplasm] <=> Formate [cytosol]

254. D-Fructose diffusion extracellular to periplasm
   D-Fructose [extracellular space] <=> D-Fructose [periplasm]

255. D-fructose transport in via proton symport reversible, periplasmatic
   D-Fructose [periplasm] + proton [periplasm] <=> D-Fructose [cytosol] + proton [cytosol]

256. Fumarate diffusion extracellular to periplasm
   Fumarate [extracellular space] <=> Fumarate [periplasm]

257. fumarate irreversible transport via symport, periplasmatic
   Fumarate [periplasm] + proton [periplasm] => Fumarate [cytosol] + proton [cytosol]

258. fluvstatin-glucuronide diffusion extracellular to periplasm
   fluvstatin-glucuronide [extracellular space] <=> fluvstatin-glucuronide [periplasm]

259. des-isopropyl-dihydro-fluvastatin-tetranor-glucuronide diffusion extracellular to periplasm
   des-isopropyl-dihydro-fluvastatin-tetranor-glucuronide [extracellular space] <=> des-isopropyl-dihydro-fluvastatin-tetranor-glucuronide [periplasm]

260. des-isopropyl-dihydro-fluvastatin-tetranor diffusion extracellular to periplasm
   des-isopropyl-dihydro-fluvastatin-tetranor [extracellular space] <=> des-isopropyl-dihydro-fluvastatin-tetranor [periplasm]

261. fluvastatin diffusion extracellular to periplasm
   fluvastatin [extracellular space] <=> fluvastatin [periplasm]

262. galacturonate transport in via proton symport, periplasmatic
   D-Galacturonate [cytosol] + proton [cytosol] <=> D-Galacturonate [periplasm] + proton [periplasm]

263. D-Galacturonate diffusion extracellular to periplasm
   D-Galacturonate [extracellular space] <=> D-Galacturonate [periplasm]

264. D-Galactose diffusion extracellular to periplasm
   D-Galactose [extracellular space] <=> D-Galactose [periplasm]

265. D-galactose transport via ABC system, periplasmatic, EC 3.6.3.17
   ATP [cytosol] + D-Galactose [periplasm] + Water [cytosol] => ADP [cytosol] + D-Galactose [cytosol] + proton [cytosol] + hydrogenphosphate [cytosol]

266. Galactose Transport (Uniport), periplasmatic
   D-Galactose [periplasm] <=> D-Galactose [cytosol]

267. D-Galactose Transport via Proton Symport, periplasmatic
   D-Galactose [periplasm] + 2 proton [periplasm] => D-Galactose [cytosol] + 2 proton [cytosol]

268. D-Glucosamine diffusion extracellular to periplasm
   D-Glucosamine [extracellular space] <=> D-Glucosamine [periplasm]

269. glucosamine transport (proton symport), periplasmatic
   D-Glucosamine [periplasm] + proton [periplasm] <=> D-Glucosamine [cytosol] + proton [cytosol]

270. gamma-butyrobetaine diffusion extracellular to periplasm
   gamma-butyrobetaine [extracellular space] <=> gamma-butyrobetaine [periplasm]

271. gbbtn[c] ABC transport, periplasmatic
   ATP [cytosol] + gamma-butyrobetaine [periplasm] + Water [cytosol] => ADP [cytosol] + gamma-butyrobetaine [cytosol] + proton [cytosol] + hydrogenphosphate [cytosol]

272. Glycocholate diffusion extracellular to periplasm
   glycocholate [extracellular space] <=> glycocholate [periplasm]

273. glucuronide-conjugate of 3-methoxy-acetaminophen diffusion extracellular to periplasm
   glucuronide-conjugate of 3-methoxy-acetaminophen [extracellular space] <=> glucuronide-conjugate of 3-methoxy-acetaminophen [periplasm]

274. D-glucuronate diffusion extracellular to periplasm
   D-glucuronate [extracellular space] <=> D-glucuronate [periplasm]

275. glucuronate transport in via proton symport, periplasmatic
   D-glucuronate [periplasm] + proton [periplasm] <=> D-glucuronate [cytosol] + proton [cytosol]

276. D-glucose diffusion extracellular to periplasm
   D-glucose [extracellular space] <=> D-glucose [periplasm]

277. D-glucose transport via ABC system, periplasmatic, EC 3.6.3.17
   ATP [cytosol] + D-glucose [periplasm] + Water [cytosol] => ADP [cytosol] + D-glucose [cytosol] + proton [cytosol] + hydrogenphosphate [cytosol]

278. Galantamine Glucuronide diffusion extracellular to periplasm
   Galantamine Glucuronide [extracellular space] <=> Galantamine Glucuronide [periplasm]

279. Galantamine diffusion extracellular to periplasm
   Galantamine [extracellular space] <=> Galantamine [periplasm]

280. glycine betaine diffusion extracellular to periplasm
   glycine betaine [extracellular space] <=> glycine betaine [periplasm]

281. Glycine betaine transport via ABC system, periplasmatic
   ATP [cytosol] + glycine betaine [periplasm] + Water [cytosol] => ADP [cytosol] + glycine betaine [cytosol] + proton [cytosol] + hydrogenphosphate [cytosol]

282. glycogen, structure 2 (glycogenin-1,6-{7[1,4-Glc], 4[1,4-Glc]}) diffusion extracellular to periplasm
   glycogen, structure 2 (glycogenin-1,6-{7[1,4-Glc], 4[1,4-Glc]}) [extracellular space] <=> glycogen, structure 2 (glycogenin-1,6-{7[1,4-Glc], 4[1,4-Glc]}) [periplasm]

283. glycogen, structure 4 (glycogenin-1,6-{2[1,4-Glc], [1,4-Glc]}) diffusion extracellular to periplasm
   glycogen, structure 4 (glycogenin-1,6-{2[1,4-Glc], [1,4-Glc]}) [extracellular space] <=> glycogen, structure 4 (glycogenin-1,6-{2[1,4-Glc], [1,4-Glc]}) [periplasm]

284. glycogen, structure 5 (glycogenin-2[1,4-Glc]) diffusion extracellular to periplasm
   glycogen, structure 5 (glycogenin-2[1,4-Glc]) [extracellular space] <=> glycogen, structure 5 (glycogenin-2[1,4-Glc]) [periplasm]

285. Glycine diffusion extracellular to periplasm
   Glycine [extracellular space] <=> Glycine [periplasm]

286. Gemfibrozil 1-O-Beta-Glucuronide diffusion extracellular to periplasm
   Gemfibrozil 1-O-Beta-Glucuronide [extracellular space] <=> Gemfibrozil 1-O-Beta-Glucuronide [periplasm]

287. M3 Glucuronide diffusion extracellular to periplasm
   M3 Glucuronide [extracellular space] <=> M3 Glucuronide [periplasm]

288. Gemfibrozil M3 (Benzoic Acid Metabolite) diffusion extracellular to periplasm
   Gemfibrozil M3 (Benzoic Acid Metabolite) [extracellular space] <=> Gemfibrozil M3 (Benzoic Acid Metabolite) [periplasm]

289. M2 Glucuronide diffusion extracellular to periplasm
   M2 Glucuronide [extracellular space] <=> M2 Glucuronide [periplasm]

290. Gemfibrozil M2 (Benzyl Alcohol Metabolite) diffusion extracellular to periplasm
   Gemfibrozil M2 (Benzyl Alcohol Metabolite) [extracellular space] <=> Gemfibrozil M2 (Benzyl Alcohol Metabolite) [periplasm]

291. M1 Glucuronide diffusion extracellular to periplasm
   M1 Glucuronide [extracellular space] <=> M1 Glucuronide [periplasm]

292. Gemfibrozil M1 (4-Ring Hydroxylated Metabolite) diffusion extracellular to periplasm
   Gemfibrozil M1 (4-Ring Hydroxylated Metabolite) [extracellular space] <=> Gemfibrozil M1 (4-Ring Hydroxylated Metabolite) [periplasm]

293. Gemfibrozil diffusion extracellular to periplasm
   Gemfibrozil [extracellular space] <=> Gemfibrozil [periplasm]

294. Guanosine diffusion extracellular to periplasm
   Guanosine [extracellular space] <=> Guanosine [periplasm]

295. Guanosine Transport in via Proton Symport Reversible, periplasmatic
   Guanosine [periplasm] + proton [periplasm] <=> Guanosine [cytosol] + proton [cytosol]

296. glucuronide-thiomethyl-acetaminophen conjugate diffusion extracellular to periplasm
   glucuronide-thiomethyl-acetaminophen conjugate [extracellular space] <=> glucuronide-thiomethyl-acetaminophen conjugate [periplasm]

297. Oxidized glutathione diffusion extracellular to periplasm
   Oxidized glutathione [extracellular space] <=> Oxidized glutathione [periplasm]

298. oxidized glutathione irreversible uniport, periplasmatic
   Oxidized glutathione [periplasm] => Oxidized glutathione [cytosol]

299. Water diffusion extracellular to periplasm
   Water [extracellular space] <=> Water [periplasm]

300. H2O Transport via Diffusion, periplasmatic
   Water [periplasm] <=> Water [cytosol]

301. Hydrogen sulfide diffusion extracellular to periplasm
   Hydrogen sulfide [extracellular space] <=> Hydrogen sulfide [periplasm]

302. h2s transport (diffusion), periplasmatic
   Hydrogen sulfide [periplasm] <=> Hydrogen sulfide [cytosol]

303. hydrogen transport, periplasmatic
   Hydrogen [cytosol] <=> Hydrogen [periplasm]

304. Hydrogen diffusion extracellular to periplasm
   Hydrogen [extracellular space] <=> Hydrogen [periplasm]

305. lithocholate diffusion extracellular to periplasm
   lithocholate [extracellular space] <=> lithocholate [periplasm]

306. Lithocholate exporter, periplasmatic
   lithocholate [cytosol] + proton [cytosol] <=> lithocholate [periplasm] + proton [periplasm]

307. Mercury (Hg+2) ABC transporter, periplasmatic
   ATP [cytosol] + Water [cytosol] + Hg2+ [cytosol] => ADP [cytosol] + proton [cytosol] + Hg2+ [periplasm] + hydrogenphosphate [cytosol]

308. Hg2+ diffusion extracellular to periplasm
   Hg2+ [extracellular space] <=> Hg2+ [periplasm]

309. Hesperetin 3,7-Diglucuronide diffusion extracellular to periplasm
   Hesperetin 3,7-Diglucuronide [extracellular space] <=> Hesperetin 3,7-Diglucuronide [periplasm]

310. Hesperetin 3-O-Glucuronide 7-Sulfate diffusion extracellular to periplasm
   Hesperetin 3-O-Glucuronide 7-Sulfate [extracellular space] <=> Hesperetin 3-O-Glucuronide 7-Sulfate [periplasm]

311. Hesperetin 3-O-Glucuronide (Aglycone Of Hesperidin) diffusion extracellular to periplasm
   Hesperetin 3-O-Glucuronide (Aglycone Of Hesperidin) [extracellular space] <=> Hesperetin 3-O-Glucuronide (Aglycone Of Hesperidin) [periplasm]

312. Hesperetin 3-O-Sulfate diffusion extracellular to periplasm
   Hesperetin 3-O-Sulfate [extracellular space] <=> Hesperetin 3-O-Sulfate [periplasm]

313. Hesperetin 7-O-Glucuronide 3-Sulfate diffusion extracellular to periplasm
   Hesperetin 7-O-Glucuronide 3-Sulfate [extracellular space] <=> Hesperetin 7-O-Glucuronide 3-Sulfate [periplasm]

314. Hesperetin 7-O-Glucuronide (Aglycone Of Hesperidin) diffusion extracellular to periplasm
   Hesperetin 7-O-Glucuronide (Aglycone Of Hesperidin) [extracellular space] <=> Hesperetin 7-O-Glucuronide (Aglycone Of Hesperidin) [periplasm]

315. Hesperetin 7-O-Sulfate diffusion extracellular to periplasm
   Hesperetin 7-O-Sulfate [extracellular space] <=> Hesperetin 7-O-Sulfate [periplasm]

316. Hesperetin diffusion extracellular to periplasm
   Hesperetin [extracellular space] <=> Hesperetin [periplasm]

317. proton diffusion extracellular to periplasm
   proton [extracellular space] <=> proton [periplasm]

318. ibuprofen acyl glucuronide diffusion extracellular to periplasm
   ibuprofen acyl glucuronide [extracellular space] <=> ibuprofen acyl glucuronide [periplasm]

319. ibuprofen-S diffusion extracellular to periplasm
   ibuprofen-S [extracellular space] <=> ibuprofen-S [periplasm]

320. Indomethacin Glucuronide diffusion extracellular to periplasm
   Indomethacin Glucuronide [extracellular space] <=> Indomethacin Glucuronide [periplasm]

321. Indomethacin diffusion extracellular to periplasm
   Indomethacin [extracellular space] <=> Indomethacin [periplasm]

322. Indole diffusion extracellular to periplasm
   Indole [extracellular space] <=> Indole [periplasm]

323. Indole transport via proton symport, reversible, periplasmatic
   proton [periplasm] + Indole [periplasm] <=> proton [cytosol] + Indole [cytosol]

324. Inosine diffusion extracellular to periplasm
   Inosine [extracellular space] <=> Inosine [periplasm]

325. Inosine Transport in via Proton Symport, Reversible, periplasmatic
   proton [periplasm] + Inosine [periplasm] <=> proton [cytosol] + Inosine [cytosol]

326. Indanyl Glucuronide M1 diffusion extracellular to periplasm
   Indanyl Glucuronide M1 [extracellular space] <=> Indanyl Glucuronide M1 [periplasm]

327. Indinavir diffusion extracellular to periplasm
   Indinavir [extracellular space] <=> Indinavir [periplasm]

328. Isobutyrate, 2-Methylpropanoate diffusion extracellular to periplasm
   Isobutyrate, 2-Methylpropanoate [extracellular space] <=> Isobutyrate, 2-Methylpropanoate [periplasm]

329. Isobutyrate transport via proton symport, periplasmatic
   proton [periplasm] + Isobutyrate, 2-Methylpropanoate [periplasm] <=> proton [cytosol] + Isobutyrate, 2-Methylpropanoate [cytosol]

330. Isocaproate diffusion extracellular to periplasm
   Isocaproate [extracellular space] <=> Isocaproate [periplasm]

331. Isocaproate transport via proton symport, periplasmatic
   proton [periplasm] + Isocaproate [periplasm] <=> proton [cytosol] + Isocaproate [cytosol]

332. Isosorbide 5-Mononitrate 2-Beta-D-Glucuronide diffusion extracellular to periplasm
   Isosorbide 5-Mononitrate 2-Beta-D-Glucuronide [extracellular space] <=> Isosorbide 5-Mononitrate 2-Beta-D-Glucuronide [periplasm]

333. Isosorbide 5-Mononitrate  diffusion extracellular to periplasm
   Isosorbide 5-Mononitrate [extracellular space] <=> Isosorbide 5-Mononitrate [periplasm]

334. Isovalerate, 3-Methylbutanoate diffusion extracellular to periplasm
   Isovalerate, 3-Methylbutanoate [extracellular space] <=> Isovalerate, 3-Methylbutanoate [periplasm]

335. Isovalerate transport via proton symport, periplasmatic
   proton [periplasm] + Isovalerate, 3-Methylbutanoate [periplasm] <=> proton [cytosol] + Isovalerate, 3-Methylbutanoate [cytosol]

336. Kestopentaose (4 fru, 1 glc inulin-type fructo-oligosaccharide) diffusion extracellular to periplasm
   Kestopentaose (4 fru, 1 glc inulin-type fructo-oligosaccharide) [extracellular space] <=> Kestopentaose (4 fru, 1 glc inulin-type fructo-oligosaccharide) [periplasm]

337. Kestotetraose (3 fru, 1 glc inulin-type fructo-oligosaccharide) diffusion extracellular to periplasm
   Kestotetraose (3 fru, 1 glc inulin-type fructo-oligosaccharide) [extracellular space] <=> Kestotetraose (3 fru, 1 glc inulin-type fructo-oligosaccharide) [periplasm]

338. Kestose (2 fru, 1 glc inulin-type fructo-oligosaccharide) diffusion extracellular to periplasm
   Kestose (2 fru, 1 glc inulin-type fructo-oligosaccharide) [extracellular space] <=> Kestose (2 fru, 1 glc inulin-type fructo-oligosaccharide) [periplasm]

339. Ketoprofen Glucuronide diffusion extracellular to periplasm
   Ketoprofen Glucuronide [extracellular space] <=> Ketoprofen Glucuronide [periplasm]

340. Ketoprofen (2-(3-Benzoylphenyl)Propionic Acid) diffusion extracellular to periplasm
   Ketoprofen (2-(3-Benzoylphenyl)Propionic Acid) [extracellular space] <=> Ketoprofen (2-(3-Benzoylphenyl)Propionic Acid) [periplasm]

341. Lactulose diffusion extracellular to periplasm
   Lactulose [extracellular space] <=> Lactulose [periplasm]

342. Lactulose transport via proton symport, periplasmatic
   proton [periplasm] + Lactulose [periplasm] <=> proton [cytosol] + Lactulose [cytosol]

343. D-lactate diffusion extracellular to periplasm
   D-lactate [extracellular space] <=> D-lactate [periplasm]

344. D-Lactate Transport via Proton Symport, periplasmatic
   proton [periplasm] + D-lactate [periplasm] <=> proton [cytosol] + D-lactate [cytosol]

345. L-lactate diffusion extracellular to periplasm
   L-lactate [extracellular space] <=> L-lactate [periplasm]

346. L-Lactate Reversible Transport via Proton Symport, periplasmatic
   proton [periplasm] + L-lactate [periplasm] <=> proton [cytosol] + L-lactate [cytosol]

347. Lactose diffusion extracellular to periplasm
   Lactose [extracellular space] <=> Lactose [periplasm]

348. lactose transport via ABC system (import), periplasmatic
   ATP [cytosol] + Water [cytosol] + Lactose [periplasm] => ADP [cytosol] + proton [cytosol] + Lactose [cytosol] + hydrogenphosphate [cytosol]

349. L-leucine diffusion extracellular to periplasm
   L-leucine [extracellular space] <=> L-leucine [periplasm]

350. L-leucine reversible transport via proton symport, periplasmatic
   proton [periplasm] + L-leucine [periplasm] <=> proton [cytosol] + L-leucine [cytosol]

351. Losartan-E3174/ losartan-M6 diffusion extracellular to periplasm
   Losartan-E3174/ losartan-M6 [extracellular space] <=> Losartan-E3174/ losartan-M6 [periplasm]

352. Losartan-N1-glucuronide diffusion extracellular to periplasm
   Losartan-N1-glucuronide [extracellular space] <=> Losartan-N1-glucuronide [periplasm]

353. Losartan-M4 (glucuronide derivative) diffusion extracellular to periplasm
   Losartan-M4 (glucuronide derivative) [extracellular space] <=> Losartan-M4 (glucuronide derivative) [periplasm]

354. Losartan-N2-glucuronide / Losartan-M7 diffusion extracellular to periplasm
   Losartan-N2-glucuronide / Losartan-M7 [extracellular space] <=> Losartan-N2-glucuronide / Losartan-M7 [periplasm]

355. Losartan diffusion extracellular to periplasm
   Losartan [extracellular space] <=> Losartan [periplasm]

356. L-lysine diffusion extracellular to periplasm
   L-lysine [extracellular space] <=> L-lysine [periplasm]

357. L-lysine transport out via proton antiport reversible, periplasmatic
   proton [periplasm] + L-lysine [cytosol] <=> proton [cytosol] + L-lysine [periplasm]

358. Glycodeoxycholic Acid diffusion extracellular to periplasm
   Glycodeoxycholic Acid [extracellular space] <=> Glycodeoxycholic Acid [periplasm]

359. maltotriose diffusion extracellular to periplasm
   maltotriose [extracellular space] <=> maltotriose [periplasm]

360. Maltotriose transport via ABC system, periplasmatic, EC 3.6.3
   ATP [cytosol] + Water [cytosol] + maltotriose [periplasm] => ADP [cytosol] + proton [cytosol] + maltotriose [cytosol] + hydrogenphosphate [cytosol]

361. Maltose diffusion extracellular to periplasm
   Maltose [extracellular space] <=> Maltose [periplasm]

362. maltose transport via ABC system, periplasmatic, EC 3.6.3.19
   ATP [cytosol] + Water [cytosol] + Maltose [periplasm] => ADP [cytosol] + proton [cytosol] + Maltose [cytosol] + hydrogenphosphate [cytosol]

363. mannotriose (beta-1,4) diffusion extracellular to periplasm
   mannotriose (beta-1,4) [extracellular space] <=> mannotriose (beta-1,4) [periplasm]

364. mannotriose transport via ABC transporter, periplasmatic
   ATP [cytosol] + Water [cytosol] + mannotriose (beta-1,4) [periplasm] => ADP [cytosol] + proton [cytosol] + mannotriose (beta-1,4) [cytosol] + hydrogenphosphate [cytosol]

365. D-Mannose diffusion extracellular to periplasm
   D-Mannose [extracellular space] <=> D-Mannose [periplasm]

366. mannose transport via ABC transporter, periplasmatic
   ATP [cytosol] + Water [cytosol] + D-Mannose [periplasm] => ADP [cytosol] + proton [cytosol] + D-Mannose [cytosol] + hydrogenphosphate [cytosol]

367. Midazolam-Glucuronide diffusion extracellular to periplasm
   Midazolam-Glucuronide [extracellular space] <=> Midazolam-Glucuronide [periplasm]

368. Midazolam Glucuronide diffusion extracellular to periplasm
   Midazolam Glucuronide [extracellular space] <=> Midazolam Glucuronide [periplasm]

369. Midazolam diffusion extracellular to periplasm
   Midazolam [extracellular space] <=> Midazolam [periplasm]

370. Melibiose diffusion extracellular to periplasm
   Melibiose [extracellular space] <=> Melibiose [periplasm]

371. melibiose transport via ABC system (import), periplasmatic
   ATP [cytosol] + Water [cytosol] + Melibiose [periplasm] => ADP [cytosol] + proton [cytosol] + Melibiose [cytosol] + hydrogenphosphate [cytosol]

372. methanol diffusion extracellular to periplasm
   methanol [extracellular space] <=> methanol [periplasm]

373. L-methionine-R-sulfoxide diffusion extracellular to periplasm
   L-methionine-R-sulfoxide [extracellular space] <=> L-methionine-R-sulfoxide [periplasm]

374. L-methionine R-oxide transport via ABC system, periplasmatic
   ATP [cytosol] + Water [cytosol] + L-methionine-R-sulfoxide [periplasm] => ADP [cytosol] + proton [cytosol] + L-methionine-R-sulfoxide [cytosol] + hydrogenphosphate [cytosol]

375. L-Methionine Sulfoxide diffusion extracellular to periplasm
   L-Methionine Sulfoxide [extracellular space] <=> L-Methionine Sulfoxide [periplasm]

376. L-methionine S-oxide transport via ABC system, periplasmatic
   ATP [cytosol] + Water [cytosol] + L-Methionine Sulfoxide [periplasm] => ADP [cytosol] + proton [cytosol] + L-Methionine Sulfoxide [cytosol] + hydrogenphosphate [cytosol]

377. D-Methionine diffusion extracellular to periplasm
   D-Methionine [extracellular space] <=> D-Methionine [periplasm]

378. D-methionine transport via ABC system, periplasmatic
   ATP [cytosol] + Water [cytosol] + D-Methionine [periplasm] => ADP [cytosol] + proton [cytosol] + D-Methionine [cytosol] + hydrogenphosphate [cytosol]

379. L-methionine diffusion extracellular to periplasm
   L-methionine [extracellular space] <=> L-methionine [periplasm]

380. L-methionine reversible transport via proton symport, periplasmatic
   proton [periplasm] + L-methionine [periplasm] <=> proton [cytosol] + L-methionine [cytosol]

381. magnesium diffusion extracellular to periplasm
   magnesium [extracellular space] <=> magnesium [periplasm]

382. magnesium transport via ABC system, periplasmatic
   ATP [cytosol] + Water [cytosol] + magnesium [periplasm] => ADP [cytosol] + proton [cytosol] + magnesium [cytosol] + hydrogenphosphate [cytosol]

383. magnesium transport in/out via permease (no H+), periplasmatic
   magnesium [cytosol] <=> magnesium [periplasm]

384. Misonidazole Glucuronide diffusion extracellular to periplasm
   Misonidazole Glucuronide [extracellular space] <=> Misonidazole Glucuronide [periplasm]

385. Misonidazole diffusion extracellular to periplasm
   Misonidazole [extracellular space] <=> Misonidazole [periplasm]

386. Menaquinone Secretion/ Uptake (Menaquinone 8), periplasmatic
   Menaquinone 8 [cytosol] <=> Menaquinone 8 [periplasm]

387. Menaquinone 8 diffusion extracellular to periplasm
   Menaquinone 8 [extracellular space] <=> Menaquinone 8 [periplasm]

388. Mn2+ diffusion extracellular to periplasm
   Mn2+ [extracellular space] <=> Mn2+ [periplasm]

389. manganese transport in via proton symport, periplasmatic
   proton [periplasm] + Mn2+ [periplasm] => proton [cytosol] + Mn2+ [cytosol]

390. Menaquinone 7 secretion, periplasmatic
   Menaquinone 7 [cytosol] => Menaquinone 7 [periplasm]

391. Menaquinone 7 diffusion extracellular to periplasm
   Menaquinone 7 [extracellular space] <=> Menaquinone 7 [periplasm]

Subsystem: Transport, periplasmatic